One subsystem of AGORA2 Lactobacillus agilis DSM 20509, a genome-scale metabolic model of Lactobacillus agilis DSM 20509, version 2.01: 7 reactions and 12 genes.
Reactions are grouped by the subsystem they have in other AGORA2 strains.

reaction | equation | compartment | EC | gene rule | PMID
ATP synthase (four protons for one ATP) | ADP [cytoplasm] + 4 H+ [extracellular] + phosphate [cytoplasm] => ATP [cytoplasm] + H2O [cytoplasm] + 3 H+ [cytoplasm] | several | 3.6.3.14 | unknown gene and FC14_RS04110 and unknown gene and FC14_RS04115 and unknown genes and FC14_RS04100 and FC14_RS04105 and FC14_RS04095 | -
cytochrome oxidase bd (ubiquinol-8: 2 protons) | 2 H+ [cytoplasm] + 0.5 O2 [cytoplasm] + Ubiquinol-8 [cytoplasm] => H2O [cytoplasm] + 2 H+ [extracellular] + Ubiquinone-8 [cytoplasm] | several | 1.10.3.14 | (FC14_RS01930 and FC14_RS01935) or (FC14_RS01945 and unknown gene and FC14_RS01940 and unknown genes | -
hydrogenase (ubiquinone-8: 2 protons) | Hydrogen [cytoplasm] + 2 H+ [cytoplasm] + Ubiquinone-8 [cytoplasm] => 2 H+ [extracellular] + Ubiquinol-8 [cytoplasm] | several | 1.12.99.6 | unknown genes and FC14_RS01930 and unknown genes | -
NADH dehydrogenase (ubiquinone-8 ) | H+ + NADH + Ubiquinone-8 => NAD+ + Ubiquinol-8 | cytoplasm | 1.6.5.3 | FC14_RS00585 or FC14_RS03955 or FC14_RS01960 | -
NADH dehydrogenase (demethylmenaquinone-8 & 0 protons) | 2-Demethylmenaquinone 8 + H+ + NADH => 2-Demethylmenaquinol 8 + NAD+ | cytoplasm | 1.6.5.3 | FC14_RS00585 or FC14_RS03955 or FC14_RS01960 | -
cytochrome oxidase bd (menaquinol-8: 2 protons) | 2 H+ [cytoplasm] + Menaquinol 8 [cytoplasm] + 0.5 O2 [cytoplasm] => H2O [cytoplasm] + 2 H+ [extracellular] + Menaquinone 8 [cytoplasm] | several | 1.10.3.12 | FC14_RS01930 or FC14_RS01935 | -
NADH dehydrogenase (menaquinone-8 & 0 protons) | H+ + Menaquinone 8 + NADH => Menaquinol 8 + NAD+ | cytoplasm | 1.6.5.3 | FC14_RS00585 or FC14_RS01960 or FC14_RS03955 | -

Subsystem: Respiration